One subsystem of Path2Models BMID000000140875, a genome-scale metabolic model of Aeromonas salmonicida (strain A449): 27 reactions and 39 genes.
The model assigns no subsystems; reactions are grouped by the KEGG pathway of their KEGG reaction, so a group may be only a fragment of its pathway. Arrows are two-way because the pipeline did not curate directions.

1. D-fructose-1,6-bisphosphate D-glyceraldehyde-3-phosphate-lyase (glycerone-phosphate-forming), EC 4.1.2.13
   D-fructofuranose 1,6-bisphosphate(4-) <-> D-glyceraldehyde 3-phosphate + glycerone phosphate  (intracellular)
   Genes: ASA_3504

2. ATP:glycerone phosphotransferase, EC 2.7.1.29
   H(+) + ADP + glycerone phosphate <-> ATP + glycerone  (intracellular)
   Genes: ASA_4050 or ASA_4051

3. ATP:D-fructose-6-phosphate 1-phosphotransferase, EC 2.7.1.11
   H(+) + D-fructofuranose 1,6-bisphosphate(4-) + ADP <-> ATP + beta-D-fructofuranose 6-phosphate(2-)  (intracellular)
   Genes: ASA_2233 or ASA_1880 or ASA_3880

4. D-Fructose-1,6-bisphosphate 1-phosphohydrolase, EC 3.1.3.11
   H2O + D-fructofuranose 1,6-bisphosphate(4-) <-> beta-D-fructofuranose 6-phosphate(2-) + phosphate  (intracellular)
   Genes: ASA_1880 or ASA_3880 or ASA_2233

5. 3-Phosphoserine:2-oxoglutarate aminotransferase, EC 2.6.1.52
   2-oxoglutarate + O-phospho-L-serine <-> 3-phospho-hydroxypyruvate + L-glutamate  (intracellular)
   Genes: ASA_1858

6. 3-Phospho-D-glycerate:NAD+ 2-oxidoreductase, EC 1.1.1.95
   H(+) + NADH(2-) + 3-phospho-hydroxypyruvate <-> 3-phospho-D-glycerate + NAD(+)  (intracellular)
   Genes: ASA_0954 or ASA_1641

7. 2-Phospho-D-glycerate 2,3-phosphomutase, EC 5.4.2.1, 5.4.2.4
   3-phospho-D-glycerate <-> 2-phospho-D-glycerate  (intracellular)
   Genes: ASA_2736 or ASA_4104

8. 2-phospho-D-glycerate hydro-lyase (phosphoenolpyruvate-forming), EC 4.2.1.11
   H2O + phosphoenolpyruvate <-> 2-phospho-D-glycerate  (intracellular)
   Genes: ASA_3475

9. (S)-malate:NAD+ oxidoreductase, EC 1.1.1.299, 1.1.1.37, 1.1.1.38
   H(+) + NADH(2-) + oxaloacetate <-> NAD(+) + (S)-malate  (intracellular)
   Genes: ASA_0659

10. D-Glycerate:NAD+ 2-oxidoreductase, EC 1.1.1.26, 1.1.1.29, 1.1.1.79, 1.1.1.81
   H(+) + NADH(2-) + 3-hydroxypyruvate <-> D-glycerate + NAD(+)  (intracellular)
   Genes: ASA_1084

11. Formate:NAD+ oxidoreductase, EC 1.2.1.2
   formate + NAD(+) <-> NADH(2-) + CO(2)  (intracellular)
   Genes: ASA_1821

12. phosphate:oxaloacetate carboxy-lyase (adding phosphate;phosphoenolpyruvate-forming), EC 4.1.1.31
   H(+) + oxaloacetate + phosphate <-> CO(2) + H2O + phosphoenolpyruvate  (intracellular)
   Genes: ASA_0576 or ASA_3771

13. pyruvate:ferredoxin 2-oxidoreductase (CoA-acetylating), EC 1.2.7.-, 1.2.7.1
   H(+) + CO(2) + reduced ferredoxin + acetyl-CoA(4-) <-> CoA + oxidized ferredoxin + pyruvate  (intracellular)
   Genes: ASA_0419 or ASA_0420 or ASA_0421 or ASA_1467 or ASA_1468 or ASA_2352 or ASA_1140

14. ATP:pyruvate,water phosphotransferase, EC 2.7.9.2
   H2O + pyruvate + ATP <-> 2 H(+) + AMP + phosphoenolpyruvate + phosphate  (intracellular)
   Genes: ASA_2544 or ASA_1321 or ASA_2376 or ASA_3074

15. formate:NADP+ oxidoreductase, EC 1.2.1.2, 1.2.1.43
   formate + NADP(+) <-> CO(2) + NADPH  (intracellular)
   Genes: ASA_1821

16. S-(hydroxymethyl)glutathione dehydrogenase, EC 1.-.-.-, 1.1.1.284
   H(+) + NADH(2-) + S-formylglutathionate(1-) <-> S-(hydroxymethyl)glutathione(1-) + NAD(+)  (intracellular)
   Genes: ASA_4180

17. methanol:NAD+ oxidoreductase, EC 1.1.1.244
   H(+) + NADH(2-) + formaldehyde <-> methanol + NAD(+)  (intracellular)
   Genes: ASA_3715 or ASA_4040

18. Methanol:oxygen oxidereductase, EC 1.1.3.13
   hydrogen peroxide + formaldehyde <-> methanol + dioxygen  (intracellular)
   Genes: ASA_3715 or ASA_4040

19. methanol:ferricytochrome-c oxidoreductase, EC 1.1.2.7
   2 H(+) + 2 ferrocytochrome c + formaldehyde <-> methanol + 2 ferricytochrome c  (intracellular)
   Genes: ASA_3715 or ASA_4040

20. O-phospho-L-serine phosphohydrolase, EC 3.1.3.2, 3.1.3.26, 3.1.3.3, 3.1.3.8
   H2O + O-phospho-L-serine <-> L-serine + phosphate  (intracellular)
   Genes: ASA_3650

21. 5,10-Methylenetetrahydrofolate:glycine hydroxymethyltransferase, EC 2.1.2.1
   (6R)-5,10-methylenetetrahydrofolate + H2O + glycine <-> L-serine + (6S)-5,6,7,8-tetrahydrofolate  (intracellular)
   Genes: ASA_0975 or ASA_2633

22. 5,10-methylenetetrahydromethanopterin:glycine hydroxymethyltransferase, EC 2.1.2.-, 2.1.2.1
   H2O + glycine + 5,10-methylenetetrahydromethanopterin(3-) <-> L-serine + 5,6,7,8-tetrahydromethanopterin(3-)  (intracellular)
   Genes: ASA_0975

23. L-Serine:glyoxylate aminotransferase, EC 2.6.1.45
   L-serine + glyoxylate <-> glycine + 3-hydroxypyruvate  (intracellular)
   Genes: ASA_0975

24. acetyl-CoA:phosphate acetyltransferase, EC 2.3.1.8
   CoA + acetyl phosphate(2-) <-> acetyl-CoA(4-) + phosphate  (intracellular)
   Genes: ASA_3402

25. Acetate:CoA ligase (AMP-forming), EC 6.2.1.1
   diphosphate(3-) + AMP + acetyl-CoA(4-) <-> CoA + acetate + ATP  (intracellular)
   Genes: ASA_0967

26. ATP:acetate phosphotransferase, EC 2.7.2.1, 2.7.2.15
   acetyl phosphate(2-) + ADP <-> acetate + ATP  (intracellular)
   Genes: ASA_3401 or ASA_3549

27. S-Formylglutathione hydrolase, EC 3.1.2.12
   H2O + S-formylglutathionate(1-) <-> H(+) + formate + glutathione  (intracellular)
   Genes: ASA_4181

Genes: ASA_3504, ASA_3475, ASA_2736, ASA_4104, ASA_2233, ASA_1880, ASA_3880, ASA_0967, ASA_0659, ASA_0954, ASA_1641, ASA_1084, ASA_1858, ASA_3650, ASA_0975, ASA_2633, ASA_3402, ASA_3401, ASA_3549, ASA_4050, ASA_4051, ASA_0576, ASA_3771, ASA_2544, ASA_1321, ASA_2376, ASA_3074, ASA_1821, ASA_4181, ASA_4180, ASA_3715, ASA_4040, ASA_0419, ASA_0420, ASA_0421, ASA_1467, ASA_1468, ASA_2352, ASA_1140

Subsystem: Methane metabolism